Gut microbiome atlas model msp_0171: Valine, leucine and isoleucine biosynthesis
Organism: Blautia hansenii (metagenomic species pangenome msp_0171)
13 reactions.
The model file names no subsystems; reactions are grouped by the subsystem or pathway that their identifiers have in BiGG, VMH, KEGG or MetaCyc, so a group may be only a fragment of its pathway.

reaction | equation | compartment | EC | gene rule | PMID
rxn00735 | NADH + CO2 + 2-Oxobutyrate <=> NAD + D-erythro-3-Methylmalate | cytosol | 1.1.1.85 | - | -
rxn02751 | H2O + Citraconate <=> D-erythro-3-Methylmalate | cytosol | - | - | -
rxn00904: L-Valine:pyruvate aminotransferase | Pyruvate + L-Valine <=> L-Alanine + 3-Methyl-2-oxobutanoate | cytosol | 2.6.1.66 | - | -
rxn00902: 3-Carboxy-3-hydroxy-4-methylpentanoate 3-methyl-2-oxobutanoate-lyase | H2O + Acetyl-CoA + 3-Methyl-2-oxobutanoate => CoA + H+ + 2-Isopropylmalate | cytosol | 2.3.3.13, 4.1.3.12 | - | -
rxn02789: 2-Isopropylmalate hydro-lyase | 2-Isopropylmalate <=> H2O + 2-Isopropylmaleate | cytosol | 4.2.1.33 | - | -
rxn02811: 3-Isopropylmalate hydro-lyase | 3-Isopropylmalate <=> H2O + 2-Isopropylmaleate | cytosol | 4.2.1.33 | - | -
rxn02749: (R)-2-Methylmalate hydro-lyase | D-Citramalate <=> H2O + Citraconate | cytosol | 4.2.1.35 | - | -
rxn03062: 3-Isopropylmalate:NAD+ oxidoreductase | NAD + 3-Isopropylmalate <=> NADH + H+ + 2-isopropyl-3-oxosuccinate | cytosol | 1.1.1.85 | - | -
rxn03068: (R)-2,3-Dihydroxy-3-methylbutanoate:NADP+ oxidoreductase | NADPH + H+ + 2-Oxo-3-hydroxyisovalerate => NADP + 2,3-Dihydroxy-isovalerate | cytosol | 1.1.1.86 | - | -
rxn08043: 2-aceto-2-hydroxybutanoate synthase | Pyruvate + H+ + 2-Oxobutyrate => CO2 + 2-Aceto-2-hydroxybutanoate | cytosol | 4.1.3.18 | - | -
rxn03436: (S)-2-Aceto-2-hydroxybutanoate:NADP+ oxidoreductase (isomerizing) | 2-Aceto-2-hydroxybutanoate <=> (R)-3-Hydroxy-3-methyl-2-oxopentanoate | cytosol | 1.1.1.86, 5.4.99.3 | - | -
rxn03435: (R)-2,3-Dihydroxy-3-methylpentanoate:NADP+ oxidoreductase | NADPH + H+ + (R)-3-Hydroxy-3-methyl-2-oxopentanoate => NADP + 2,3-Dihydroxy-3-methylvalerate | cytosol | 1.1.1.86 | - | -
rxn03437: (R)-2,3-Dihydroxy-3-methylpentanoate hydro-lyase | 2,3-Dihydroxy-3-methylvalerate => H2O + 3MOP | cytosol | 4.2.1.9 | - | -